119856.8 (emmamglass/PATHGENN): Galactose metabolism
Organism: Francisella tularensis subsp. tularensis
6 reactions and 8 genes.
The model file names no subsystems; reactions are grouped by the subsystem or pathway that their identifiers have in BiGG, VMH, KEGG or MetaCyc, so a group may be only a fragment of its pathway.
Gene identifiers with a prefix, such as fty:CH70_711, appear to be sequence matches in KEGG and can belong to other species.

- UDP-glucose <-> UDP-galactose in the cytosol. 4-epimerase (EC 5.1.3.2), encoded by ftu:FTT_1462c or fty:CH70_711 or fty:CH70_706 or nmr:Nmar_0168 or trl:A3L10_08850.
- D-Galactose 1-phosphate + UDP-glucose <-> UDP-galactose + Glucose-1-phosphate in the cytosol. UDPglucose:alpha-D-galactose-1-phosphate uridylyltransferase (EC 2.7.7.12), encoded by ftd:AS84_1856.
- Stachyose + H2O <-> Manninotriose + D-Fructose in the cytosol. Stachyose Fructohydrolase (EC 3.2.1.26), encoded by ftd:AS84_657.
- H2O + Sucrose <-> D-Fructose + ALPHA-D-GLUCOSE in the cytosol. Sucrose Alpha-Glucohydrolase (EC 3.2.1.10, 3.2.1.20, 3.2.1.26), encoded by ftd:AS84_657.
- Melitose + H2O <-> Melibiose + D-Fructose in the cytosol. Raffinose Fructohydrolase (EC 3.2.1.26), encoded by ftd:AS84_657.
- Galactose + ATP <-> ADP + H+ + D-Galactose 1-phosphate in the cytosol. ATP:D-galactose 1-phosphotransferase (EC 2.7.1.6), encoded by ftd:AS84_1858.